Glycine, serine and threonine metabolism in an organism or community that the file does not name
Subsystem of Automatically generated model for Zebrafish-Skin-het - Zebrafish-Skin-het (SimonLammmm/ad-pd-retinoid), a genome-scale metabolic model of an organism or community that the file does not name. It holds 8 reactions.
The model file names no subsystems; reactions are grouped by the subsystem or pathway that their identifiers have in BiGG, VMH, KEGG or MetaCyc, so a group may be only a fragment of its pathway.

reaction | equation | compartment | EC | gene rule | PMID
S-Adenosyl-L-methionine:glycine N-methyltransferase [cytosol] | S-Adenosyl-L-methionine + Glycine → S-Adenosyl-L-homocysteine + Sarcosine | cytoplasm | 2.1.1.20 | - | -
Acetyl-CoA:glycine C-acetyltransferase [mitochondria] | Acetyl-CoA + Glycine ⇌ CoA + L-2-Amino-3-oxobutanoate | mitochondrial matrix | 2.3.1.29 | - | -
L-2-amino-3-oxobutanoate decarboxylation, spontaneous [mitochondria] | H+ + L-2-Amino-3-oxobutanoate → CO2 + ammonioacetone | mitochondrial matrix | 1.1.1.381 | - | -
Glycine:2-oxoglutarate aminotransferase [mitochondria] | 2-Oxoglutarate + Glycine ⇌ L-Glutamate + Glyoxylate | mitochondrial matrix | 2.6.1.44 | - | -
2-Oxobutanoate dehydrogenase [cytosol] | NAD+ + CoA + 2-Oxobutanoate → NADH + CO2 + Propanoyl-CoA | cytoplasm | 1.2.7.1 | - | -
glycine:lipoylprotein oxidoreductase (decarboxylating and acceptor-aminomethylating) [mitochondria] | Glycine + Lipoylprotein S2X → CO2 + S Aminomethyldihydrolipoylprotein CH6NS2X | mitochondrial matrix | 1.4.4.2 | - | -
S-aminomethyldihydrolipoylprotein:(6S)-tetrahydrofolate aminomethyltransferase (ammonia-forming) [mitochondria] | 5,6,7,8-Tetrahydrofolate + S Aminomethyldihydrolipoylprotein CH6NS2X ⇌ Ammonia + 5,10-Methylenetetrahydrofolate + Dihydrolipolprotein H2S2X | mitochondrial matrix | 2.1.2.10 | - | -
dihydrolipoylprotein:NAD+ oxidoreductase [mitochondria] | NAD+ + Dihydrolipolprotein H2S2X → NADH + H+ + Lipoylprotein S2X | mitochondrial matrix | 1.8.1.4 | - | -